One subsystem of Path2Models BMID000000141078, a genome-scale metabolic model of Sanguibacter keddieii (strain ATCC 51767 / DSM 10542 / NCFB 3025 / ST-74): 26 reactions and 52 genes.
The model assigns no subsystems; reactions are grouped by the KEGG pathway of their KEGG reaction, so a group may be only a fragment of its pathway. Arrows are two-way because the pipeline did not curate directions.

- (6S)-5,6,7,8-tetrahydrofolate + N-formylmethionyl-tRNA(fMet) <-> 10-formyltetrahydrofolate(2-) + Met-tRNA(Met) in the intracellular. 10-Formyltetrahydrofolate:L-methionyl-tRNA N-formyltransferase (EC 2.1.2.9), encoded by Sked_18090.
- H(+) + diphosphate(3-) + AMP + Met-tRNA(Met) <-> ATP + L-methionine zwitterion + tRNA(Met) in the intracellular. L-Methionine:tRNAMet ligase (AMP-forming) (EC 6.1.1.10), encoded by Sked_30340 or Sked_30500 or MetaCyc_GHD3_3029_MONOMER or MetaCyc_GHD3_3045_MONOMER.
- H(+) + ATP + L-cysteine zwitterion + tRNA(Cys) <-> diphosphate(3-) + AMP + L-cysteinyl-tRNA(Cys) in the intracellular. L-Cysteine:tRNA(Cys) ligase (AMP-forming) (EC 6.1.1.16), encoded by Sked_31750 or MetaCyc_GHD3_2093_MONOMER or MetaCyc_GHD3_3169_MONOMER.
- ATP + L-glutamate + tRNA(Glu) <-> diphosphate(3-) + AMP + L-glutamyl-tRNA(Glu) in the intracellular. L-glutamate:tRNA(Glu) ligase (AMP-forming) (EC 6.1.1.17, 6.1.1.24), encoded by Sked_11010 or MetaCyc_GHD3_1098_MONOMER.
- H2O + ATP + L-glutamine zwitterion + L-glutamyl-tRNA(Glu) <-> 2 H(+) + ADP + L-glutamate + Gln-tRNA(Gln) + phosphate in the intracellular. Glu-tRNA(Gln):L-glutamine amido-ligase(ADP-forming) (EC 6.3.5.7), encoded by Sked_10580 or Sked_10590 or Sked_10600 or MetaCyc_GHD3_1148_MONOMER or MetaCyc_GHD3_1719_MONOMER or MetaCyc_GHD3_3713_MONOMER.
- H(+) + diphosphate(3-) + AMP + Gln-tRNA(Gln) <-> ATP + L-glutamine zwitterion + tRNA(Gln) in the intracellular. L-Glutamine:tRNA(Gln) ligase (AMP-forming) (EC 6.1.1.18), no gene assigned.
- H2O + ATP + L-glutamine zwitterion + L-aspartyl-tRNA(Asn) <-> 2 H(+) + ADP + L-glutamate + Asn-tRNA(Asn) + phosphate in the intracellular. Asp-tRNA(Asn):L-glutamine amido-ligase (ADP-forming) (EC 6.3.5.6), encoded by Sked_10580 or Sked_10590 or Sked_10600 or MetaCyc_GHD3_1148_MONOMER or MetaCyc_GHD3_1719_MONOMER.
- H(+) + diphosphate(3-) + AMP + Asn-tRNA(Asn) <-> L-asparagine zwitterion + ATP + tRNA(Asn) in the intracellular. L-Asparagine:tRNA(Asn) ligase (AMP-forming) (EC 6.1.1.22), no gene assigned.
- ATP + L-aspartate(1-) + tRNA(Asn) <-> diphosphate(3-) + AMP + L-aspartyl-tRNA(Asn) in the intracellular. L-Aspartate:tRNAAsp ligase (AMP-forming) (EC 6.1.1.-, 6.1.1.23), no gene assigned.
- ATP + L-aspartate(1-) + tRNA(Asp) <-> diphosphate(3-) + AMP + L-aspartyl-tRNA(Asn) in the intracellular. L-Aspartate:tRNA(Asp) ligase (AMP-forming) (EC 6.1.1.12, 6.1.1.23), encoded by Sked_17620 or MetaCyc_GHD3_1759_MONOMER.
- H(+) + diphosphate(3-) + AMP + L-isoleucyl-tRNA(Ile) <-> L-isoleucine zwitterion + ATP + tRNA(Ile) in the intracellular. L-Isoleucine:tRNA(Ile) ligase (AMP-forming) (EC 6.1.1.5), encoded by Sked_23920 or MetaCyc_GHD3_2388_MONOMER.
- H(+) + diphosphate(3-) + AMP + L-histidyl-tRNA(His) <-> L-histidine zwitterion + ATP + tRNA(His) in the intracellular. L-Histidine:tRNA(His) ligase (AMP-forming) (EC 6.1.1.21), encoded by Sked_17610 or MetaCyc_GHD3_1758_MONOMER.
- H(+) + diphosphate(3-) + AMP + L-phenylalanyl-tRNA(Phe) <-> ATP + tRNA(Phe) + L-phenylalanine in the intracellular. L-Phenylalanine:tRNA(Ala) ligase (AMP-forming) (EC 6.1.1.20), encoded by Sked_22370 or Sked_22380 or MetaCyc_GHD3_2233_MONOMER or MetaCyc_GHD3_2234_MONOMER.
- 2 H(+) + diphosphate(3-) + AMP + Arg-tRNA(Arg) <-> ATP + L-argininium(1+) + tRNA(Arg) in the intracellular. L-Arginine:tRNA(Arg) ligase (AMP-forming) (EC 6.1.1.19), encoded by Sked_09800 or MetaCyc_GHD3_977_MONOMER.
- H(+) + diphosphate(3-) + AMP + glycyl-tRNA(Gly) <-> glycine + ATP + tRNA(Gly) in the intracellular. glycine:tRNA(Gly) ligase (AMP-forming) (EC 6.1.1.14), encoded by Sked_13710 or MetaCyc_GHD3_1368_MONOMER.
- H(+) + diphosphate(3-) + AMP + L-seryl-tRNA(Ser) <-> ATP + L-serine + tRNA(Ser) in the intracellular. L-Serine:tRNA(Ser) ligase (AMP-forming) (EC 6.1.1.11), encoded by Sked_01720 or MetaCyc_GHD3_171_MONOMER.
- H(+) + ATP + L-serine + tRNA(Sec) <-> diphosphate(3-) + AMP + L-seryl-tRNA(Sec) in the intracellular. L-serine:tRNASec ligase (AMP-forming) (EC 6.1.1.11), encoded by Sked_01720 or MetaCyc_GHD3_171_MONOMER.
- H(+) + diphosphate(3-) + AMP + L-valyl-tRNA(Val) <-> L-valine zwitterion + ATP + tRNA(Val) in the intracellular. L-Valine:tRNAVal ligase (AMP-forming) (EC 6.1.1.9), encoded by Sked_24280 or MetaCyc_GHD3_2424_MONOMER.
- H(+) + diphosphate(3-) + AMP + Ala-tRNA(Ala) <-> ATP + L-alanine zwitterion + tRNA(Ala) in the intracellular. L-Alanine:tRNA(Ala) ligase (AMP-forming) (EC 6.1.1.7), encoded by Sked_17690 or MetaCyc_GHD3_1766_MONOMER.
- H(+) + ATP + L-lysinium(1+) + MNXM95609 <-> diphosphate(3-) + AMP + L-lysyl-tRNA(Lys) in the intracellular. L-Lysine:tRNALys ligase (AMP-forming) (EC 6.1.1.6), encoded by Sked_11780 or Sked_31970 or MetaCyc_GHD3_1175_MONOMER or MetaCyc_GHD3_3191_MONOMER.
- H(+) + diphosphate(3-) + AMP + Leu-tRNA(Leu) <-> L-leucine zwitterion + ATP + tRNA(Leu) in the intracellular. L-Leucine:tRNA(Leu) ligase (AMP-forming) (EC 6.1.1.4), encoded by Sked_13250 or MetaCyc_GHD3_1322_MONOMER.
- H(+) + diphosphate(3-) + AMP + L-threonyl-tRNA(Thr) <-> L-threonine zwitterion + ATP + tRNA(Thr) in the intracellular. L-Threonine:tRNA(Thr) ligase (AMP-forming) (EC 6.1.1.3), encoded by Sked_17410 or MetaCyc_GHD3_1738_MONOMER.
- H(+) + diphosphate(3-) + AMP + L-tryptophyl-tRNA(Trp) <-> ATP + tRNA(Trp) + L-tryptophan zwitterion in the intracellular. L-Tryptophan -tRNA(Trp) ligase (AMP-forming) (EC 6.1.1.2), encoded by Sked_06710 or Sked_25860 or MetaCyc_GHD3_669_MONOMER or MetaCyc_GHD3_2581_MONOMER.
- H(+) + diphosphate(3-) + AMP + L-tyrosyl-tRNA(Tyr) <-> ATP + L-tyrosine zwitterion + tRNA(Tyr) in the intracellular. L-Tyrosine:tRNA(Tyr) ligase (AMP-forming) (EC 6.1.1.1), encoded by Sked_22230 or MetaCyc_GHD3_2219_MONOMER.
- H(+) + diphosphate(3-) + AMP + L-prolyl-tRNA(Pro) <-> L-proline + ATP + tRNA(Pro) in the intracellular. L-proline:tRNA(Pro) ligase (AMP-forming) (EC 6.1.1.15), encoded by Sked_23500 or MetaCyc_GHD3_2346_MONOMER.
- H(+) + ATP + tRNA(Gln) + L-glutamate <-> diphosphate(3-) + AMP + L-glutamyl-tRNA(Glu) in the intracellular. L-Glutamate:tRNA(Gln) ligase (AMP-forming) (EC 6.1.1.24), encoded by MetaCyc_GHD3_1098_MONOMER.

Genes: Sked_18090, Sked_11010, MetaCyc_GHD3_1098_MONOMER, Sked_23920, MetaCyc_GHD3_2388_MONOMER, Sked_17610, MetaCyc_GHD3_1758_MONOMER, Sked_22370, Sked_22380, MetaCyc_GHD3_2233_MONOMER, MetaCyc_GHD3_2234_MONOMER, Sked_09800, MetaCyc_GHD3_977_MONOMER, Sked_31750, MetaCyc_GHD3_2093_MONOMER, MetaCyc_GHD3_3169_MONOMER, Sked_13710, MetaCyc_GHD3_1368_MONOMER, Sked_17620, MetaCyc_GHD3_1759_MONOMER, Sked_01720, MetaCyc_GHD3_171_MONOMER, Sked_30340, Sked_30500, MetaCyc_GHD3_3029_MONOMER, MetaCyc_GHD3_3045_MONOMER, Sked_24280, MetaCyc_GHD3_2424_MONOMER, Sked_17690, MetaCyc_GHD3_1766_MONOMER, Sked_11780, Sked_31970, MetaCyc_GHD3_1175_MONOMER, MetaCyc_GHD3_3191_MONOMER, Sked_13250, MetaCyc_GHD3_1322_MONOMER, Sked_17410, MetaCyc_GHD3_1738_MONOMER, Sked_06710, Sked_25860, MetaCyc_GHD3_669_MONOMER, MetaCyc_GHD3_2581_MONOMER, Sked_22230, MetaCyc_GHD3_2219_MONOMER, Sked_23500, MetaCyc_GHD3_2346_MONOMER, Sked_10580, Sked_10590, Sked_10600, MetaCyc_GHD3_1148_MONOMER, MetaCyc_GHD3_1719_MONOMER, MetaCyc_GHD3_3713_MONOMER

Subsystem: Aminoacyl-tRNA biosynthesis